Citrate cycle (TCA cycle) in Candidatus Tremblaya princeps PCVAL
Subsystem of Path2Models BMID000000142713, a genome-scale metabolic model of Candidatus Tremblaya princeps PCVAL. It holds 2 reactions and 2 genes.
The model assigns no subsystems; reactions are grouped by the KEGG pathway of their KEGG reaction, so a group may be only a fragment of its pathway. Arrows are two-way because the pipeline did not curate directions.

- H(+) + NADH(2-) + oxaloacetate <-> NAD(+) + (S)-malate in the intracellular. (S)-malate:NAD+ oxidoreductase (EC 1.1.1.299, 1.1.1.37, 1.1.1.38), encoded by TCP_136.
- H(+) + H(+) + pyruvate + Thiamine diphosphate <-> CO(2) + 2-Hydroxyethyl-ThPP in the intracellular. pyruvate:thiamin diphosphate acetaldehydetransferase (decarboxylating) (EC 1.2.4.1, 2.2.1.6, 4.1.1.1), encoded by TCP_026.